One subsystem of ModelinRefCondition_phpyr_c (bgoli/cbmpy-dev), a genome-scale metabolic model of an organism or community that the file does not name: 35 reactions.
The model file names no subsystems; reactions are grouped by the subsystem or pathway that their identifiers have in BiGG, VMH, KEGG or MetaCyc, so a group may be only a fragment of its pathway.

1. ETOHtpp
   Ethanol [periplasm] <-> Ethanol [cytosol]

2. D-fructose transport in via proton symport (periplasm)
   H+ [periplasm] + D-Fructose [periplasm] -> H+ [cytosol] + D-Fructose [cytosol]

3. sucrose ABC transporter (periplasm)
   ATP [cytosol] + H2O [cytosol] + Sucrose [periplasm] -> ADP [cytosol] + H+ [cytosol] + Phosphate [cytosol] + Sucrose [cytosol]

4. pyruvate transport via diffusion (periplasm to cytosol)
   H+ [periplasm] + Pyruvate [periplasm] <-> H+ [cytosol] + Pyruvate [cytosol]

5. spermidine transport in via proton symport
   H+ [periplasm] + Spermidine [periplasm] -> H+ [cytosol] + Spermidine [cytosol]

6. alpha-ketoglutarate transport via diffusion (periplasm to cytosol)
   H+ [periplasm] + 2-Oxoglutarate [periplasm] <-> H+ [cytosol] + 2-Oxoglutarate [cytosol]

7. Cobalt (Co+2) ABC transporter (periplasm)
   ATP [cytosol] + H2O [cytosol] + Co2+ [periplasm] -> ADP [cytosol] + H+ [cytosol] + Phosphate [cytosol] + Co2+ [cytosol]

8. ARGDH
   H2O [cytosol] + L-Arginine [cytosol] + FAD [cytosol] -> Ammonium [cytosol] + 5-Guanidino-2-oxopentanoate [cytosol] + FADH2 [extracellular space]

9. Photon transport ext
   Photon [extracellular space] <-> Photon [periplasm]

10. Photon transport pp
   Photon [periplasm] <-> Photon [cytosol]

11. Copper (Cu+2) ABC transporter (periplasm)
   ATP [cytosol] + H2O [cytosol] + Cu2+ [periplasm] -> ADP [cytosol] + H+ [cytosol] + Phosphate [cytosol] + Cu2+ [cytosol]

12. Copper (Cu+2) ABC transporter (periplasm), EC 3.6.3, 3.6.3.4
   ATP [cytosol] + H2O [cytosol] + Cu2+ [cytosol] -> ADP [cytosol] + H+ [cytosol] + Phosphate [cytosol] + Cu2+ [thylakoid lumen]

13. Active co2 transporter facilitator (tilacoide)
   3 H+ [cytosol] + H2O [cytosol] + NADPH [cytosol] + Plastoquinone [thylakoid lumen] + CO2 [periplasm] -> NADP+ [cytosol] + Bicarbonate [cytosol] + 3 H+ [thylakoid lumen] + Plastoquinol [thylakoid lumen]

14. succinate transport via diffusion (periplasm to cytosol)
   H+ [periplasm] + Succinate [periplasm] <-> H+ [cytosol] + Succinate [cytosol]

15. SUCD2pp
   Plastoquinone [periplasm] + FADH2 [extracellular space] -> Plastoquinol [periplasm] + FAD [cytosol]

16. glycine transport via ABC system
   ATP [cytosol] + H2O [cytosol] + Glycine [periplasm] -> ADP [cytosol] + H+ [cytosol] + Phosphate [cytosol] + Glycine [cytosol]

17. Glucosylglycerol transport via diffusion (extracellular to periplasm)
   2-(beta-D-Glucosyl)-sn-glycerol [extracellular space] <-> 2-(beta-D-Glucosyl)-sn-glycerol [periplasm]

18. Glucosylglycerol ABC transporter (periplasm)
   ATP [cytosol] + H2O [cytosol] + 2-(beta-D-Glucosyl)-sn-glycerol [periplasm] -> ADP [cytosol] + H+ [cytosol] + Phosphate [cytosol] + 2-(beta-D-Glucosyl)-sn-glycerol [cytosol]

19. pyruvate transport via diffusion (periplasm to cytosol)
   H+ [periplasm] + Citrate [periplasm] <-> H+ [cytosol] + Citrate [cytosol]

20. SUCD2u
   Plastoquinone [thylakoid lumen] + FADH2 [extracellular space] -> Plastoquinol [thylakoid lumen] + FAD [cytosol]

21. Ni (Ni+2) transport via diffusion (extracellular to periplasm)
   nickel [extracellular space] <-> nickel [periplasm]

22. Nickle (Ni+2) ABC transporter (periplasm)
   ATP [cytosol] + H2O [cytosol] + nickel [periplasm] -> ADP [cytosol] + H+ [cytosol] + Phosphate [cytosol] + nickel [cytosol]

23. L-serine transport via ABC system (periplasm)
   ATP [cytosol] + H2O [cytosol] + L-Serine [periplasm] -> ADP [cytosol] + H+ [cytosol] + Phosphate [cytosol] + L-Serine [cytosol]

24. NDH2_pp
   H+ [cytosol] + NADH [cytosol] + Plastoquinone [periplasm] -> NAD+ [cytosol] + Plastoquinol [periplasm]

25. Malate transport via diffusion (periplasm to cytosol)
   H+ [periplasm] + L-Malate [periplasm] <-> H+ [cytosol] + L-Malate [cytosol]

26. Potasium transport via diffusion (extracellular to periplasm)
   potassium [extracellular space] <-> potassium [periplasm]

27. Potasium ireversible transport (periplasm)
   H+ [periplasm] + potassium [periplasm] -> H+ [cytosol] + potassium [cytosol]

28. TRAP system glutamate simport (periplasm)
   H+ [periplasm] + L-Glutamate [periplasm] -> H+ [cytosol] + L-Glutamate [cytosol]

29. fumarate transport via diffusion (periplasm to cytosol)
   H+ [periplasm] + Fumarate [periplasm] <-> H+ [cytosol] + Fumarate [cytosol]

30. Active co2 transporter facilitator (periplasm)
   3 H+ [cytosol] + H2O [cytosol] + NADPH [cytosol] + Plastoquinone [periplasm] + CO2 [periplasm] -> NADP+ [cytosol] + Bicarbonate [cytosol] + 3 H+ [periplasm] + Plastoquinol [periplasm]

31. O2 transport (diffusion), pp
   O2 [periplasm] <-> O2 [cytosol]

32. BiomassPept
   Peptidoglycan subunit of Synechocystis sp. PCC8603 [periplasm] + 0.83 ATP [cytosol] + 0.83 H2O [cytosol] -> 0.83 ADP [cytosol] + 0.83 Phosphate [cytosol] + 0.83 H+ [cytosol] + Biomass Peptidoglycan [periplasm]

33. 23DBtex
   butane-2,3-diol [extracellular space] <-> butane-2,3-diol [periplasm]

34. 23DBtpp
   butane-2,3-diol [periplasm] <-> butane-2,3-diol [cytosol]

35. iron (III) transport via ABC system, EC 3.6.3.30
   ATP [cytosol] + H2O [cytosol] + Fe3+ [periplasm] -> ADP [cytosol] + H+ [cytosol] + Phosphate [cytosol] + Fe3+ [cytosol]

Subsystem: Transport